One subsystem of iCR744 (opencobra/m_model_collection), a genome-scale metabolic model of an organism or community that the file does not name: 7 reactions and 5 genes.
The model file names no subsystems; reactions are grouped by the subsystem or pathway that their identifiers have in BiGG, VMH, KEGG or MetaCyc, so a group may be only a fragment of its pathway.

- h2o + ahcys → ade + rhcys in the cytoplasm. adenosylhomocysteine nucleosidase (EC 3.2.2.9), no gene assigned.
- rhcys → hcys-L + dhptd in the cytoplasm. S-ribosylhomocysteine cleavage enzyme (EC 4.4.1.21), no gene assigned.
- hcys-L + 5mthf → h + met-L + thf in the cytoplasm. methionine synthase (EC 2.1.1.13), encoded by Rfer_0466.
- h2o + met-L + atp → ppi + pi + amet in the cytoplasm. methionine adenosyltransferase (EC 2.5.1.6), encoded by Rfer_3880.
- suchms + cys-L → cysth-L + h + succ in the cytoplasm. O-succinylhomoserine lyase (L-cysteine) (EC 2.5.1.48), encoded by Rfer_2682.
- h2o + cysth-L → cys-L + 2obut + nh4 in the cytoplasm. cystathionine g-lyase (EC 4.4.1.1), encoded by Rfer_3649.
- h2o + cysth-L → pyr + hcys-L + nh4 in the cytoplasm. cystathionine b-lyase (EC 4.4.1.8), encoded by Rfer_2294.

Subsystem: Methionine Metabolism